SRR9221899.asm1 (Gibbons-Lab/2021_microbiome_course_data): Secondary transporters
Organism: an organism or community that the file does not name
12 reactions and 14 genes.
The model file names no subsystems; reactions are grouped by the subsystem or pathway that their identifiers have in BiGG, VMH, KEGG or MetaCyc, so a group may be only a fragment of its pathway.

reaction | equation | compartment | EC | gene rule | PMID
ABG4t2 | 4-aminobenzoate-glutamate [extracellular space] + H+ [extracellular space] → 4-aminobenzoate-glutamate [cytosol] + H+ [cytosol] | several | - | k79_100_206 or k79_5_19 | -
CAt6 | Calcium [cytosol] + Sodium [extracellular space] ⇌ Calcium [extracellular space] + Sodium [cytosol] | several | - | k79_43_3 | -
CELBt2 | Cellobiose [extracellular space] + H+ [extracellular space] → Cellobiose [cytosol] + H+ [cytosol] | several | - | k79_96_44 | -
2-dehydro-3-deoxy-D-gluconate transport via proton symport, reversible | 2-Dehydro-3-deoxy-D-gluconate [extracellular space] + H+ [extracellular space] → 2-Dehydro-3-deoxy-D-gluconate [cytosol] + H+ [cytosol] | several | - | k79_116_54 | -
GALt2_3 | Beta D-Galactose [extracellular space] + H+ [extracellular space] → Beta D-Galactose [cytosol] + H+ [cytosol] | several | - | k79_96_44 | -
GLCAt2 | Alpha D-glucose [extracellular space] + H+ [extracellular space] → Alpha D-glucose [cytosol] + H+ [cytosol] | several | - | k79_96_44 | -
MALt3r | H+ [extracellular space] + L-Malate [cytosol] → H+ [cytosol] + L-Malate [extracellular space] | several | - | k79_42_11 or k79_71_20 | -
NAt6 | H+ [extracellular space] + Sodium [extracellular space] → H+ [cytosol] + Sodium [cytosol] | several | - | k79_100_169 or k79_98_32 | -
D sorbitol transport in via proton symport | H+ [extracellular space] + D-Sorbitol [extracellular space] → H+ [cytosol] + D-Sorbitol [cytosol] | several | - | k79_59_56 or k79_96_44 | -
XANt3 | Uracil [extracellular space] + Xanthine [extracellular space] → Uracil [cytosol] + Xanthine [cytosol] | several | - | k79_43_8 | -
Major Facilitator(MFS) TCDB:2.A.18.6.3 | L-Aspartate [extracellular space] + Sodium [extracellular space] → L-Aspartate [cytosol] + Sodium [cytosol] | several | - | k79_111_57 or k79_98_23 | -
Major Facilitator(MFS) TCDB:2.A.1.14.6 | Sodium [extracellular space] + Phosphate [extracellular space] → Sodium [cytosol] + Phosphate [cytosol] | several | - | k79_54_33 | -

Genes: k79_100_206, k79_5_19, k79_43_3, k79_96_44, k79_116_54, k79_42_11, k79_71_20, k79_100_169, k79_98_32, k79_59_56, k79_43_8, k79_111_57, k79_98_23, k79_54_33